Cardiolipin Biosynthesis CL(i-13:0/14:0/18:2(9Z,11Z)/i-22:0) (SMP0677141)

Organism: Rattus norvegicus
Category: Metabolite Pathway / Metabolic
Propagated by homology from SMP0231388

Description
Cardiolipin (CL) is an important component of the inner mitochondrial membrane where it constitutes about 20% of the total lipid composition. It is essential for the optimal function of numerous enzymes that are involved in mitochondrial energy metabolism (Wikipedia). Cardiolipin biosynthesis occurs mainly in the mitochondria, but there also exists an alternative synthesis route for CDP-diacylglycerol that takes place in the endoplasmic reticulum. This second route may supplement this pathway. All membrane-localized enzymes are coloured dark green in the image. First, dihydroxyacetone phosphate (or glycerone phosphate) from glycolysis is used by the cytosolic enzyme glycerol-3-phosphate dehydrogenase [NAD(+)] to synthesize sn-glycerol 3-phosphate. Second, the mitochondrial outer membrane enzyme glycerol-3-phosphate acyltransferase esterifies an acyl-group to the sn-1 position of sn-glycerol 3-phosphate to form 1-acyl-sn-glycerol 3-phosphate (lysophosphatidic acid or LPA). Third, the enzyme 1-acyl-sn-glycerol-3-phosphate acyltransferase converts LPA into phosphatidic acid (PA or 1,2-diacyl-sn-glycerol 3-phosphate) by esterifying an acyl-group to the sn-2 position of the glycerol backbone. PA is then transferred to the inner mitochondrial membrane to continue cardiolipin synthesis. Fourth, magnesium-dependent phosphatidate cytidylyltransferase catalyzes the conversion of PA into CDP-diacylglycerol. Fifth, CDP-diacylglycerol--glycerol-3-phosphate 3-phosphatidyltransferase synthesizes phosphatidylglycerophosphate (PGP). Sixth, phosphatidylglycerophosphatase and protein-tyrosine phosphatase dephosphorylates PGP to form phosphatidylglycerol (PG). Last, cardiolipin synthase catalyzes the synthesis of cardiolipin by transferring a phosphatidyl group from a second CDP-diacylglycerol to PG. It requires a divalent metal cation cofactor.

References
PMID 15057822, PMID 22673903, PMID 15489334, PMID 15632090